SRR9206312.asm1 (Gibbons-Lab/2021_microbiome_course_data): Pentose phosphate pathway
Organism: an organism or community that the file does not name
15 reactions and 18 genes.
The model file names no subsystems; reactions are grouped by the subsystem or pathway that their identifiers have in BiGG, VMH, KEGG or MetaCyc, so a group may be only a fragment of its pathway.

1. Glucose 6-phosphate dehydrogenase, EC 1.1.1.363, 1.1.1.49
   D-Glucose 6-phosphate + NADP+ ⇌ 6-phospho-D-glucono-1,5-lactone + H+ + NADPH  (cytosol)
   Genes: k141_58_53

2. 6-phosphogluconolactonase, EC 3.1.1.31
   6-phospho-D-glucono-1,5-lactone + H2O → 6-Phospho-D-gluconate + H+  (cytosol)
   Genes: k141_109_86 or k141_125_11 or k141_53_122 or k141_58_53 or k141_58_54

3. 6-phosphogluconate dehydratase, EC 4.2.1.12
   6-Phospho-D-gluconate → 2-Dehydro-3-deoxy-D-gluconate 6-phosphate + H2O  (cytosol)
   Genes: k141_121_39

4. 2-dehydro-3-deoxy-phosphogluconate aldolase, EC 4.1.2.14, 4.1.2.55
   2-Dehydro-3-deoxy-D-gluconate 6-phosphate → Glyceraldehyde 3-phosphate + Pyruvate  (cytosol)
   Genes: k141_19_4

5. Transaldolase, EC 2.2.1.2
   Glyceraldehyde 3-phosphate + Sedoheptulose 7-phosphate ⇌ D-Erythrose 4-phosphate + D-Fructose 6-phosphate  (cytosol)
   Genes: k141_107_3

6. Sedoheptulose 1,7-bisphosphate D-glyceraldehyde-3-phosphate-lyase, EC 4.1.2.13
   Sedoheptulose 1,7-bisphosphate ⇌ Dihydroxyacetone phosphate + D-Erythrose 4-phosphate  (cytosol)
   Genes: k141_47_13

7. Transketolase, EC 2.2.1.1
   D-Erythrose 4-phosphate + D-Xylulose 5-phosphate ⇌ D-Fructose 6-phosphate + Glyceraldehyde 3-phosphate  (cytosol)
   Genes: k141_23_64

8. Transketolase, EC 2.2.1.1
   Alpha-D-Ribose 5-phosphate + D-Xylulose 5-phosphate ⇌ Glyceraldehyde 3-phosphate + Sedoheptulose 7-phosphate  (cytosol)
   Genes: k141_23_64

9. Phosphofructokinase (s7p), EC 2.7.1.11
   ATP + Sedoheptulose 7-phosphate → ADP + H+ + Sedoheptulose 1,7-bisphosphate  (cytosol)
   Genes: k141_121_24 or k141_92_62

10. Sedoheptulose-bisphosphatase, EC 3.1.3.11, 3.1.3.37
   H2O + Sedoheptulose 1,7-bisphosphate → Phosphate + Sedoheptulose 7-phosphate  (cytosol)
   Genes: k141_58_46

11. Phosphogluconate dehydrogenase, EC 1.1.1.351, 1.1.1.44
   6-Phospho-D-gluconate + NADP+ → CO2 + NADPH + D-Ribulose 5-phosphate  (cytosol)
   Genes: k141_58_52

12. Ribulose 5-phosphate 3-epimerase, EC 5.1.3.1
   D-Ribulose 5-phosphate ⇌ D-Xylulose 5-phosphate  (cytosol)
   Genes: k141_55_11

13. Ribose-5-phosphate isomerase, EC 5.3.1.6
   Alpha-D-Ribose 5-phosphate ⇌ D-Ribulose 5-phosphate  (cytosol)
   Genes: k141_23_63 or k141_82_26

14. Glucose 6 phosphate isomerase, EC 5.1.3.15, 5.3.1.9
   D-Glucose 6-phosphate ⇌ Beta D glucose 6 phosphate  (cytosol)
   Genes: k141_121_84

15. Beta-D-Glucose-6-phosphate NADP+ 1-oxoreductase, EC 1.1.1.363, 1.1.1.49
   Beta D glucose 6 phosphate + NADP+ → 6-phospho-D-glucono-1,5-lactone + H+ + NADPH  (cytosol)
   Genes: k141_58_53